Pathway: Tyrosine metabolism - Cobetia sp. UIB-001
KEGG pathway cobu00350
Organism: Cobetia sp. UIB-001 (Prokaryotes > Bacteria > other Gammaproteobacteria > Cobetia)
Derived from the reference map by orthology, which does not show that the pathway is active here.
Only part of this genome's gene assignments is listed here.
Class: Metabolism > Amino acid metabolism

Reactions
- 4-Maleylacetoacetate <=> 4-Fumarylacetoacetate (R03181, EC 5.2.1.2). Catalysed by maleylacetoacetate isomerase: maiA (HA399_09665).
